KBase model GCF_000020645.1: beta-Alanine metabolism
Organism: Pelodictyon phaeoclathratiforme BU-1
3 reactions and 3 genes.
The model file names no subsystems; reactions are grouped by the subsystem or pathway that their identifiers have in BiGG, VMH, KEGG or MetaCyc, so a group may be only a fragment of its pathway.

1. L-aspartate 1-carboxy-lyase (beta-alanine-forming) (rxn00346_c0), EC 4.1.1.11, 4.1.1.15
   L-Aspartate + H+ -> CO2 + beta-Alanine  (cytosol)
   Genes: PPHA_RS02040

2. 3-aminopropanal:NAD+ oxidoreductase (rxn00653_c0), EC 1.2.1.-, 1.2.1.19, 1.2.1.3
   NADH + 2 H+ + beta-Alanine <-> H2O + NAD + 3-Aminopropanal  (cytosol)
   Genes: PPHA_RS12280

3. (R)-Pantoate:beta-alanine ligase (AMP-forming) (rxn01791_c0), EC 6.3.2.1
   ATP + beta-Alanine + Pantoate -> PPi + AMP + 2 H+ + PAN  (cytosol)
   Genes: PPHA_RS03300

Genes: PPHA_RS02040, PPHA_RS12280, PPHA_RS03300